AGORA2 Lactobacillus johnsonii NCC 533: Glycine, serine, alanine, and threonine metabolism
Organism: Lactobacillus johnsonii NCC 533
4 reactions and 1 gene.
Reactions are grouped by the subsystem they have in other AGORA2 strains.

1. L-2-amino-3-oxobutanoate decarboxylation (spontaneous) (AOBUTDs), EC 1.1.1.381
   L-2-amino-3-oxobutanoic acid + H+ -> ammonioacetone + CO2  (cytoplasm)

2. aspartate-semialdehyde dehydrogenase (ASAD), EC 1.2.1.11
   L-Aspartate 4-semialdehyde + NADP+ + phosphate <-> 4-Phospho-L-aspartate + H+ + NADPH  (cytoplasm)

3. aspartate kinase (ASPK), EC 2.7.2.4
   L-aspartate + ATP <-> 4-Phospho-L-aspartate + ADP  (cytoplasm)

4. Glycine Hydroxymethyltransferase, Reversible (GHMT2r), EC 2.1.2.1
   L-serine + 5,6,7,8-Tetrahydrofolate <-> Glycine + H2O + 5,10-Methylenetetrahydrofolate  (cytoplasm)
   Genes: 257314.6.275.peg